modelPP_SOD (edkerk/pcSecYeastSpecies): Reactions with no subsystem (part 39 of 128)
Organism: Komagataella phaffii GS115
18082 reactions and 849 genes.

6716. PAS_chr3_0651 Misfolding (PAS_chr3_0651_degradation_misfolding_n)
   PAS_chr3_0651_misfolding → PAS_chr3_0651_subunit  (nucleus)

6717. PAS_chr3_0659 folding into m (PAS_chr3_0659_folding_m)
   PAS_chr3_0659_peptide → PAS_chr3_0659_folding  (mitochondrion)

6718. PAS_chr3_0659 Misfolding (PAS_chr3_0659_misfold_m)
   PAS_chr3_0659_folding → PAS_chr3_0659_misfolding  (mitochondrion)

6719. PAS_chr3_0659 Misfolding (PAS_chr3_0659_degradation_misfolding_m)
   PAS_chr3_0659_misfolding → PAS_chr3_0659_subunit  (mitochondrion)

6720. PAS_chr3_0674_degradation_misfolding_c
   PAS_chr3_0674_misfolding → PAS_chr3_0674_subunit  (cytoplasm)

6721. r_PAS_chr3_0674_subunit_degradation
   664 H2O + 664 ATP + PAS_chr3_0674_subunit → 664 H+ + 664 Phosphate + 14 L-Glutamine + 39 L-Glutamate + 664 ADP + 8 L-Methionine + 38 L-Serine + 31 L-Alanine + 28 L-Aspartate + 43 Glycine + 23 L-Asparagine + 26 L-Arginine + 4 L-Tryptophan + 23 L-Phenylalanine + 29 L-Lysine + 24 L-Tyrosine + 25 L-Threonine + 8 L-Cysteine + 55 L-Leucine + 11 L-Histidine + 40 L-Valine + 16 L-Proline + 27 L-Isoleucine  (cytoplasm)

6722. PAS chr3 0674 M8 GLNG Golgi N linked glycosylation I sec Och1p complex (PAS_chr3_0674_GLNG_Golgi_N_linked_glycosylation_I_sec_Och1p_complex)
   2 GDP-D-mannose + PAS_chr3_0674_M8 → 2 GDP + PAS_chr3_0674_M8_GNG_G1  (Golgi)

6723. PAS chr3 0674 M8 GLNG Golgi N linked glycosylation II sec MPOLI complex (PAS_chr3_0674_GLNG_Golgi_N_linked_glycosylation_II_sec_MPOLI_complex)
   3.6 GDP-D-mannose + PAS_chr3_0674_M8_GNG_G1 → 3.6 GDP + PAS_chr3_0674_M8_GNG_G2  (Golgi)

6724. PAS chr3 0674 M8 GLNG Golgi N linked glycosylation III sec MPoLII complex (PAS_chr3_0674_GLNG_Golgi_N_linked_glycosylation_III_sec_MPoLII_complex)
   12 GDP-D-mannose + PAS_chr3_0674_M8_GNG_G2 → 12 GDP + PAS_chr3_0674_M8_GNG_G3  (Golgi)

6725. PAS chr3 0674 M8 GLNG Golgi N linked glycosylation II sec Mnn2pA complex (PAS_chr3_0674_GLNG_Golgi_N_linked_glycosylation_II_sec_Mnn2pA_complex)
   0.4 GDP-D-mannose + PAS_chr3_0674_M8_GNG_G3 → 0.4 GDP + PAS_chr3_0674_M8_GNG_G4  (Golgi)

6726. PAS_chr3_0674_M8_GNG_G4 Mature (PAS_chr3_0674_Mature)
   PAS_chr3_0674_M8_GNG_G4 → PAS_chr3_0674_M8_GNG_G4_mature  (Golgi)

6727. PAS chr3 0674 M8 GLNG Golgi N linked glycosylation II sec Mnn2pB complex (PAS_chr3_0674_GLNG_Golgi_N_linked_glycosylation_II_sec_Mnn2pB_complex)
   0.4 GDP-D-mannose + PAS_chr3_0674_M8_GNG_G3 → 0.4 GDP + PAS_chr3_0674_M8_GNG_G4  (Golgi)

6728. PAS chr3 0674 M8 GLNG Golgi N linked glycosylation II sec Mnn2pC complex (PAS_chr3_0674_GLNG_Golgi_N_linked_glycosylation_II_sec_Mnn2pC_complex)
   0.4 GDP-D-mannose + PAS_chr3_0674_M8_GNG_G3 → 0.4 GDP + PAS_chr3_0674_M8_GNG_G4  (Golgi)

6729. PAS_chr3_0703 folding into m (PAS_chr3_0703_folding_m)
   PAS_chr3_0703_peptide → PAS_chr3_0703_folding  (mitochondrion)

6730. PAS_chr3_0703 Misfolding (PAS_chr3_0703_misfold_m)
   PAS_chr3_0703_folding → PAS_chr3_0703_misfolding  (mitochondrion)

6731. PAS_chr3_0703 Misfolding (PAS_chr3_0703_degradation_misfolding_m)
   PAS_chr3_0703_misfolding → PAS_chr3_0703_subunit  (mitochondrion)

6732. PAS_chr3_0707 folding into n (PAS_chr3_0707_folding_n)
   PAS_chr3_0707_peptide → PAS_chr3_0707_folding  (nucleus)

6733. PAS_chr3_0707 Misfolding (PAS_chr3_0707_misfold_n)
   PAS_chr3_0707_folding → PAS_chr3_0707_misfolding  (nucleus)

6734. PAS_chr3_0707 Misfolding (PAS_chr3_0707_degradation_misfolding_n)
   PAS_chr3_0707_misfolding → PAS_chr3_0707_subunit  (nucleus)

6735. PAS_chr3_0733_degradation_misfolding_c
   PAS_chr3_0733_misfolding → PAS_chr3_0733_subunit  (cytoplasm)

6736. r_PAS_chr3_0733_subunit_degradation
   702 H2O + 702 ATP + PAS_chr3_0733_subunit → 702 H+ + 702 Phosphate + 6 L-Glutamine + 27 L-Glutamate + 702 ADP + 13 L-Methionine + 42 L-Serine + 29 L-Alanine + 32 L-Aspartate + 45 Glycine + 21 L-Asparagine + 28 L-Arginine + 4 L-Tryptophan + 27 L-Phenylalanine + 37 L-Lysine + 28 L-Tyrosine + 35 L-Threonine + 13 L-Cysteine + 52 L-Leucine + 9 L-Histidine + 32 L-Valine + 25 L-Proline + 36 L-Isoleucine  (cytoplasm)

6737. PAS chr3 0733 OG M1 M8 GLNG Golgi N linked glycosylation I sec Och1p complex (PAS_chr3_0733_GLNG_Golgi_N_linked_glycosylation_I_sec_Och1p_complex)
   2 GDP-D-mannose + PAS_chr3_0733_OG_M1_M8 → 2 GDP + PAS_chr3_0733_OG_M1_M8_GNG_G1  (Golgi)

6738. PAS chr3 0733 OG M1 M8 GLNG Golgi N linked glycosylation II sec MPOLI complex (PAS_chr3_0733_GLNG_Golgi_N_linked_glycosylation_II_sec_MPOLI_complex)
   3.6 GDP-D-mannose + PAS_chr3_0733_OG_M1_M8_GNG_G1 → 3.6 GDP + PAS_chr3_0733_OG_M1_M8_GNG_G2  (Golgi)

6739. PAS chr3 0733 OG M1 M8 GLNG Golgi N linked glycosylation III sec MPoLII complex (PAS_chr3_0733_GLNG_Golgi_N_linked_glycosylation_III_sec_MPoLII_complex)
   12 GDP-D-mannose + PAS_chr3_0733_OG_M1_M8_GNG_G2 → 12 GDP + PAS_chr3_0733_OG_M1_M8_GNG_G3  (Golgi)

6740. PAS chr3 0733 OG M1 M8 GLNG Golgi N linked glycosylation II sec Mnn2pA complex (PAS_chr3_0733_GLNG_Golgi_N_linked_glycosylation_II_sec_Mnn2pA_complex)
   0.4 GDP-D-mannose + PAS_chr3_0733_OG_M1_M8_GNG_G3 → 0.4 GDP + PAS_chr3_0733_OG_M1_M8_GNG_G4  (Golgi)

6741. PAS chr3 0733 OG M1 M8 GNG G4 GLOG Golgi O linked manosylation I sec KTR complex (PAS_chr3_0733_GLOG_Golgi_O_linked_manosylation_I_sec_KTR_complex)
   2 GDP-D-mannose + PAS_chr3_0733_OG_M1_M8_GNG_G4 → 2 GDP + PAS_chr3_0733_OG_M1_M8_GNG_G4_GOG_G1  (Golgi)

6742. PAS_chr3_0733_OG_M1_M8_GNG_G4_GOG_G1 Mature (PAS_chr3_0733_Mature)
   PAS_chr3_0733_OG_M1_M8_GNG_G4_GOG_G1 → PAS_chr3_0733_OG_M1_M8_GNG_G4_GOG_G1_mature  (Golgi)

6743. PAS chr3 0733 OG M1 M8 GLNG Golgi N linked glycosylation II sec Mnn2pB complex (PAS_chr3_0733_GLNG_Golgi_N_linked_glycosylation_II_sec_Mnn2pB_complex)
   0.4 GDP-D-mannose + PAS_chr3_0733_OG_M1_M8_GNG_G3 → 0.4 GDP + PAS_chr3_0733_OG_M1_M8_GNG_G4  (Golgi)

6744. PAS chr3 0733 OG M1 M8 GLNG Golgi N linked glycosylation II sec Mnn2pC complex (PAS_chr3_0733_GLNG_Golgi_N_linked_glycosylation_II_sec_Mnn2pC_complex)
   0.4 GDP-D-mannose + PAS_chr3_0733_OG_M1_M8_GNG_G3 → 0.4 GDP + PAS_chr3_0733_OG_M1_M8_GNG_G4  (Golgi)

6745. PAS chr3 0735 ERAD misfold sec Kar2p complex (PAS_chr3_0735_misfold_ERAD_sec_Kar2p_complex)
   11 ATP + 11 H2O + PAS_chr3_0735 → 11 ADP + 11 Phosphate + 11 H+ + PAS_chr3_0735_misf  (endoplasmic reticulum)

6746. PAS_chr3_0735_ERAD2B
   PAS_chr3_0735_misf → PAS_chr3_0735_misf_G1  (endoplasmic reticulum)

6747. PAS_chr3_0735_ER no real function3 (PAS_chr3_0735_ERAD3B)
   PAS_chr3_0735_misf_G1 → PAS_chr3_0735_misf_G2  (endoplasmic reticulum)

6748. PAS_chr3_0735_ER no real function4 (PAS_chr3_0735_ERAD4B)
   PAS_chr3_0735_misf_G2 → PAS_chr3_0735_misf_G3  (endoplasmic reticulum)

6749. PAS chr3 0735 GPImisfoldII (PAS_chr3_0735_ERAD5B)
   PAS_chr3_0735_misf_G3 → PAS_chr3_0735_misf_G4  (endoplasmic reticulum)

6750. PAS chr3 0735 sec Ubc6p Ubc7p Hrd1p Hrd3p Der1p complex (PAS_chr3_0735_ERADM_sec_Ubc6p_Ubc7p_Hrd1p_Hrd3p_Der1p_complex)
   PAS_chr3_0735_misf_G4 → PAS_chr3_0735_misf_G5  (endoplasmic reticulum)

6751. PAS_chr3_0735_ERADM2_sec_Ubc6p_Ubc7p_Doa10p_complex
   PAS_chr3_0735_misf_G4 → PAS_chr3_0735_misf_G5  (endoplasmic reticulum)

6752. PAS_chr3_0735_cycle_accumulation
   PAS_chr3_0735_misf → PAS_chr3_0735_misf2  (endoplasmic reticulum)

6753. PAS chr3 0735 cycle accumulation sec acc kar2p complex (PAS_chr3_0735_cycle_accumulation_sec_acc_Kar2p_complex)
   110 ATP + 110 H2O + PAS_chr3_0735_misf2 → 110 ADP + 110 Phosphate + 110 H+ + PAS_chr3_0735_misfolding_acc  (endoplasmic reticulum)

6754. PAS chr3 0735 ERAD sec Dsk2p Rad23p Uba1p complex (PAS_chr3_0735_ERAD7C_sec_Dsk2p_Rad23p_Uba1p_complex)
   PAS_chr3_0735_misf_G6 → PAS_chr3_0735_misfolding  (cytoplasm)

6755. PAS_chr3_0735_degradation_misfolding_c
   PAS_chr3_0735_misfolding → PAS_chr3_0735_subunit  (cytoplasm)

6756. r_PAS_chr3_0735_subunit_degradation
   526 H2O + 526 ATP + PAS_chr3_0735_subunit → 526 H+ + 526 Phosphate + 4 L-Glutamine + 12 L-Glutamate + 526 ADP + 16 L-Methionine + 36 L-Serine + 27 L-Alanine + 23 L-Aspartate + 18 Glycine + 16 L-Asparagine + 14 L-Arginine + 14 L-Tryptophan + 31 L-Phenylalanine + 16 L-Lysine + 19 L-Tyrosine + 19 L-Threonine + 10 L-Cysteine + 41 L-Leucine + 12 L-Histidine + 30 L-Valine + 20 L-Proline + 28 L-Isoleucine  (cytoplasm)

6757. PAS_chr3_0735_COPII_TransM_ERGL1B_sec_Sec12p_Sar1p_Sec23p_Sec24p_Bet1p_Bos1p_complex Pre budding complex forming for soluble proteins (PAS_chr3_0735_COPII_TransM_ERGL1B_sec_Sec12p_Sar1p_Sec23p_Sec24p_Bet1p_Bos1p_complex)
   H2O + GTP + PAS_chr3_0735 → Phosphate + H+ + GDP + PAS_chr3_0735_COP_coated  (endoplasmic reticulum)

6758. PAS_chr3_0735_COPII_TransM_ERGL1B_sec_Sec12p_Sar1p_Shl23p_Lst1p_Bet1p_Bos1p_complex Pre budding complex forming for soluble proteins (PAS_chr3_0735_COPII_TransM_ERGL1B_sec_Sec12p_Sar1p_Shl23p_Lst1p_Bet1p_Bos1p_complex)
   H2O + GTP + PAS_chr3_0735 → Phosphate + H+ + GDP + PAS_chr3_0735_COP_coated  (endoplasmic reticulum)

6759. PAS_chr3_0735 Mature (PAS_chr3_0735_Mature)
   PAS_chr3_0735 → PAS_chr3_0735_mature  (Golgi)

6760. PAS_chr3_0741_degradation_misfolding_c
   PAS_chr3_0741_misfolding → PAS_chr3_0741_subunit  (cytoplasm)

6761. r_PAS_chr3_0741_subunit_degradation
   581 H2O + 581 ATP + PAS_chr3_0741_subunit → 581 H+ + 581 Phosphate + 8 L-Glutamine + 31 L-Glutamate + 581 ADP + 5 L-Methionine + 45 L-Serine + 26 L-Alanine + 23 L-Aspartate + 21 Glycine + 21 L-Asparagine + 14 L-Arginine + 6 L-Tryptophan + 22 L-Phenylalanine + 31 L-Lysine + 27 L-Tyrosine + 25 L-Threonine + 44 L-Leucine + 6 L-Histidine + 35 L-Valine + 25 L-Proline + 33 L-Isoleucine  (cytoplasm)

6762. PAS chr3 0741 M8 GLNG Golgi N linked glycosylation I sec Och1p complex (PAS_chr3_0741_GLNG_Golgi_N_linked_glycosylation_I_sec_Och1p_complex)
   3 GDP-D-mannose + PAS_chr3_0741_M8 → 3 GDP + PAS_chr3_0741_M8_GNG_G1  (Golgi)

6763. PAS chr3 0741 M8 GLNG Golgi N linked glycosylation II sec MPOLI complex (PAS_chr3_0741_GLNG_Golgi_N_linked_glycosylation_II_sec_MPOLI_complex)
   5.4 GDP-D-mannose + PAS_chr3_0741_M8_GNG_G1 → 5.4 GDP + PAS_chr3_0741_M8_GNG_G2  (Golgi)

6764. PAS chr3 0741 M8 GLNG Golgi N linked glycosylation III sec MPoLII complex (PAS_chr3_0741_GLNG_Golgi_N_linked_glycosylation_III_sec_MPoLII_complex)
   18 GDP-D-mannose + PAS_chr3_0741_M8_GNG_G2 → 18 GDP + PAS_chr3_0741_M8_GNG_G3  (Golgi)

6765. PAS chr3 0741 M8 GLNG Golgi N linked glycosylation II sec Mnn2pA complex (PAS_chr3_0741_GLNG_Golgi_N_linked_glycosylation_II_sec_Mnn2pA_complex)
   0.6 GDP-D-mannose + PAS_chr3_0741_M8_GNG_G3 → 0.6 GDP + PAS_chr3_0741_M8_GNG_G4  (Golgi)

6766. PAS_chr3_0741_M8_GNG_G4 Mature (PAS_chr3_0741_Mature)
   PAS_chr3_0741_M8_GNG_G4 → PAS_chr3_0741_M8_GNG_G4_mature  (Golgi)

6767. PAS chr3 0741 M8 GLNG Golgi N linked glycosylation II sec Mnn2pB complex (PAS_chr3_0741_GLNG_Golgi_N_linked_glycosylation_II_sec_Mnn2pB_complex)
   0.6 GDP-D-mannose + PAS_chr3_0741_M8_GNG_G3 → 0.6 GDP + PAS_chr3_0741_M8_GNG_G4  (Golgi)

6768. PAS chr3 0741 M8 GLNG Golgi N linked glycosylation II sec Mnn2pC complex (PAS_chr3_0741_GLNG_Golgi_N_linked_glycosylation_II_sec_Mnn2pC_complex)
   0.6 GDP-D-mannose + PAS_chr3_0741_M8_GNG_G3 → 0.6 GDP + PAS_chr3_0741_M8_GNG_G4  (Golgi)

6769. PAS_chr3_0745_DSB_PDI_BIP_NEFS_complex Formation of folding complex with Kar2ATP and disulfide bond formation (PAS_chr3_0745_DSB_sec_BIP_NEFS_complex)
   1.5 ATP + 1.5 H2O + PAS_chr3_0745 → 1.5 ADP + 1.5 Phosphate + 1.5 H+ + PAS_chr3_0745_Kar2ATPcplx  (endoplasmic reticulum)

6770. PAS chr3 0745 DSB ERAD sec Dsk2p Rad23p Uba1p complex (PAS_chr3_0745_ERAD7C_sec_Dsk2p_Rad23p_Uba1p_complex)
   PAS_chr3_0745_DSB_misf_G6 → PAS_chr3_0745_misfolding  (cytoplasm)

6771. PAS_chr3_0745_degradation_misfolding_c
   PAS_chr3_0745_misfolding → PAS_chr3_0745_subunit  (cytoplasm)

6772. r_PAS_chr3_0745_subunit_degradation
   78 H2O + 78 ATP + PAS_chr3_0745_subunit → 78 H+ + 78 Phosphate + 5 L-Glutamine + 4 L-Glutamate + 78 ADP + 3 L-Methionine + 4 L-Serine + 3 L-Alanine + 5 L-Aspartate + 4 Glycine + 2 L-Asparagine + L-Arginine + 2 L-Phenylalanine + 8 L-Lysine + L-Tyrosine + L-Threonine + 6 L-Cysteine + 3 L-Leucine + 2 L-Valine + 5 L-Proline + 2 L-Isoleucine  (cytoplasm)

6773. PAS_chr3_0745_DSB Mature (PAS_chr3_0745_Mature)
   PAS_chr3_0745_DSB → PAS_chr3_0745_DSB_mature  (Golgi)

6774. PAS_chr3_0756_degradation_misfolding_c
   PAS_chr3_0756_misfolding → PAS_chr3_0756_subunit  (cytoplasm)

6775. r_PAS_chr3_0756_subunit_degradation
   370 H2O + 370 ATP + PAS_chr3_0756_subunit → 370 H+ + 370 Phosphate + 6 L-Glutamine + 13 L-Glutamate + 370 ADP + 9 L-Methionine + 27 L-Serine + 19 L-Alanine + 6 L-Aspartate + 23 Glycine + 8 L-Asparagine + 16 L-Arginine + 3 L-Tryptophan + 18 L-Phenylalanine + 16 L-Lysine + 13 L-Tyrosine + 21 L-Threonine + 2 L-Cysteine + 28 L-Leucine + 8 L-Histidine + 17 L-Valine + 10 L-Proline + 23 L-Isoleucine  (cytoplasm)

6776. PAS chr3 0756 M8 GLNG Golgi N linked glycosylation I sec Och1p complex (PAS_chr3_0756_GLNG_Golgi_N_linked_glycosylation_I_sec_Och1p_complex)
   GDP-D-mannose + PAS_chr3_0756_M8 → GDP + PAS_chr3_0756_M8_GNG_G1  (Golgi)

6777. PAS chr3 0756 M8 GLNG Golgi N linked glycosylation II sec MPOLI complex (PAS_chr3_0756_GLNG_Golgi_N_linked_glycosylation_II_sec_MPOLI_complex)
   1.8 GDP-D-mannose + PAS_chr3_0756_M8_GNG_G1 → 1.8 GDP + PAS_chr3_0756_M8_GNG_G2  (Golgi)

6778. PAS chr3 0756 M8 GLNG Golgi N linked glycosylation III sec MPoLII complex (PAS_chr3_0756_GLNG_Golgi_N_linked_glycosylation_III_sec_MPoLII_complex)
   6 GDP-D-mannose + PAS_chr3_0756_M8_GNG_G2 → 6 GDP + PAS_chr3_0756_M8_GNG_G3  (Golgi)

6779. PAS chr3 0756 M8 GLNG Golgi N linked glycosylation II sec Mnn2pA complex (PAS_chr3_0756_GLNG_Golgi_N_linked_glycosylation_II_sec_Mnn2pA_complex)
   0.2 GDP-D-mannose + PAS_chr3_0756_M8_GNG_G3 → 0.2 GDP + PAS_chr3_0756_M8_GNG_G4  (Golgi)

6780. PAS_chr3_0756_M8_GNG_G4 Mature (PAS_chr3_0756_Mature)
   PAS_chr3_0756_M8_GNG_G4 → PAS_chr3_0756_M8_GNG_G4_mature  (Golgi)

6781. PAS chr3 0756 M8 GLNG Golgi N linked glycosylation II sec Mnn2pB complex (PAS_chr3_0756_GLNG_Golgi_N_linked_glycosylation_II_sec_Mnn2pB_complex)
   0.2 GDP-D-mannose + PAS_chr3_0756_M8_GNG_G3 → 0.2 GDP + PAS_chr3_0756_M8_GNG_G4  (Golgi)

6782. PAS chr3 0756 M8 GLNG Golgi N linked glycosylation II sec Mnn2pC complex (PAS_chr3_0756_GLNG_Golgi_N_linked_glycosylation_II_sec_Mnn2pC_complex)
   0.2 GDP-D-mannose + PAS_chr3_0756_M8_GNG_G3 → 0.2 GDP + PAS_chr3_0756_M8_GNG_G4  (Golgi)

6783. PAS chr3 0763 ERAD misfold sec Kar2p complex (PAS_chr3_0763_misfold_ERAD_sec_Kar2p_complex)
   7 ATP + 7 H2O + PAS_chr3_0763 → 7 ADP + 7 Phosphate + 7 H+ + PAS_chr3_0763_misf  (endoplasmic reticulum)

6784. PAS_chr3_0763_ERAD2B
   PAS_chr3_0763_misf → PAS_chr3_0763_misf_G1  (endoplasmic reticulum)

6785. PAS_chr3_0763_ER no real function3 (PAS_chr3_0763_ERAD3B)
   PAS_chr3_0763_misf_G1 → PAS_chr3_0763_misf_G2  (endoplasmic reticulum)

6786. PAS_chr3_0763_ER no real function4 (PAS_chr3_0763_ERAD4B)
   PAS_chr3_0763_misf_G2 → PAS_chr3_0763_misf_G3  (endoplasmic reticulum)

6787. PAS chr3 0763 GPImisfoldII (PAS_chr3_0763_ERAD5B)
   PAS_chr3_0763_misf_G3 → PAS_chr3_0763_misf_G4  (endoplasmic reticulum)

6788. PAS_chr3_0763_Survaliancecplx formation of misfoled protein_Yos9p_Hrd3p_Hrd1p_Usa1p_Der1p (PAS_chr3_0763_ERADL_sec_Ubc6p_Ubc7p_Yos9p_Hrd1p_Hrd3p_Der1p_Usa1p_complex)
   PAS_chr3_0763_misf_G4 → PAS_chr3_0763_misf_G5  (endoplasmic reticulum)

6789. PAS_chr3_0763_cycle_accumulation
   PAS_chr3_0763_misf → PAS_chr3_0763_misf2  (endoplasmic reticulum)

6790. PAS chr3 0763 cycle accumulation sec acc kar2p complex (PAS_chr3_0763_cycle_accumulation_sec_acc_Kar2p_complex)
   70 ATP + 70 H2O + PAS_chr3_0763_misf2 → 70 ADP + 70 Phosphate + 70 H+ + PAS_chr3_0763_misfolding_acc  (endoplasmic reticulum)

6791. PAS chr3 0763 ERAD sec Dsk2p Rad23p Uba1p complex (PAS_chr3_0763_ERAD7C_sec_Dsk2p_Rad23p_Uba1p_complex)
   PAS_chr3_0763_misf_G6 → PAS_chr3_0763_misfolding  (cytoplasm)

6792. PAS_chr3_0763_degradation_misfolding_c
   PAS_chr3_0763_misfolding → PAS_chr3_0763_subunit  (cytoplasm)

6793. r_PAS_chr3_0763_subunit_degradation
   335 H2O + 335 ATP + PAS_chr3_0763_subunit → 335 H+ + 335 Phosphate + 7 L-Glutamine + 5 L-Glutamate + 335 ADP + 9 L-Methionine + 13 L-Serine + 40 L-Alanine + 4 L-Aspartate + 28 Glycine + 11 L-Asparagine + 10 L-Arginine + 8 L-Tryptophan + 20 L-Phenylalanine + 3 L-Lysine + 10 L-Tyrosine + 14 L-Threonine + 2 L-Cysteine + 23 L-Leucine + 4 L-Histidine + 14 L-Valine + 14 L-Proline + 20 L-Isoleucine  (cytoplasm)

6794. PAS_chr3_0763_COPII_TransM_ERGL1B_sec_Sec12p_Sar1p_Sec23p_Sec24p_Bet1p_Bos1p_complex Pre budding complex forming for soluble proteins (PAS_chr3_0763_COPII_TransM_ERGL1B_sec_Sec12p_Sar1p_Sec23p_Sec24p_Bet1p_Bos1p_complex)
   H2O + GTP + PAS_chr3_0763 → Phosphate + H+ + GDP + PAS_chr3_0763_COP_coated  (endoplasmic reticulum)

6795. PAS_chr3_0763_COPII_TransM_ERGL1B_sec_Sec12p_Sar1p_Shl23p_Lst1p_Bet1p_Bos1p_complex Pre budding complex forming for soluble proteins (PAS_chr3_0763_COPII_TransM_ERGL1B_sec_Sec12p_Sar1p_Shl23p_Lst1p_Bet1p_Bos1p_complex)
   H2O + GTP + PAS_chr3_0763 → Phosphate + H+ + GDP + PAS_chr3_0763_COP_coated  (endoplasmic reticulum)

6796. PAS_chr3_0763 Mature (PAS_chr3_0763_Mature)
   PAS_chr3_0763 → PAS_chr3_0763_mature  (Golgi)

6797. PAS_chr3_0765 folding into n (PAS_chr3_0765_folding_n)
   PAS_chr3_0765_peptide → PAS_chr3_0765_folding  (nucleus)

6798. PAS_chr3_0765 Misfolding (PAS_chr3_0765_misfold_n)
   PAS_chr3_0765_folding → PAS_chr3_0765_misfolding  (nucleus)

6799. PAS_chr3_0765 Misfolding (PAS_chr3_0765_degradation_misfolding_n)
   PAS_chr3_0765_misfolding → PAS_chr3_0765_subunit  (nucleus)

6800. PAS_chr3_0769_degradation_misfolding_c
   PAS_chr3_0769_misfolding → PAS_chr3_0769_subunit  (cytoplasm)

6801. r_PAS_chr3_0769_subunit_degradation
   396 H2O + 396 ATP + PAS_chr3_0769_subunit → 396 H+ + 396 Phosphate + 13 L-Glutamine + 12 L-Glutamate + 396 ADP + 14 L-Methionine + 33 L-Serine + 18 L-Alanine + 5 L-Aspartate + 18 Glycine + 16 L-Asparagine + 11 L-Arginine + 5 L-Tryptophan + 18 L-Phenylalanine + 22 L-Lysine + 7 L-Tyrosine + 33 L-Threonine + 3 L-Cysteine + 19 L-Leucine + 2 L-Histidine + 24 L-Valine + 11 L-Proline + 22 L-Isoleucine  (cytoplasm)

6802. PAS chr3 0769 OG M1 M8 GLNG Golgi N linked glycosylation I sec Och1p complex (PAS_chr3_0769_GLNG_Golgi_N_linked_glycosylation_I_sec_Och1p_complex)
   GDP-D-mannose + PAS_chr3_0769_OG_M1_M8 → GDP + PAS_chr3_0769_OG_M1_M8_GNG_G1  (Golgi)

6803. PAS chr3 0769 OG M1 M8 GLNG Golgi N linked glycosylation II sec MPOLI complex (PAS_chr3_0769_GLNG_Golgi_N_linked_glycosylation_II_sec_MPOLI_complex)
   1.8 GDP-D-mannose + PAS_chr3_0769_OG_M1_M8_GNG_G1 → 1.8 GDP + PAS_chr3_0769_OG_M1_M8_GNG_G2  (Golgi)

6804. PAS chr3 0769 OG M1 M8 GLNG Golgi N linked glycosylation III sec MPoLII complex (PAS_chr3_0769_GLNG_Golgi_N_linked_glycosylation_III_sec_MPoLII_complex)
   6 GDP-D-mannose + PAS_chr3_0769_OG_M1_M8_GNG_G2 → 6 GDP + PAS_chr3_0769_OG_M1_M8_GNG_G3  (Golgi)

6805. PAS chr3 0769 OG M1 M8 GLNG Golgi N linked glycosylation II sec Mnn2pA complex (PAS_chr3_0769_GLNG_Golgi_N_linked_glycosylation_II_sec_Mnn2pA_complex)
   0.2 GDP-D-mannose + PAS_chr3_0769_OG_M1_M8_GNG_G3 → 0.2 GDP + PAS_chr3_0769_OG_M1_M8_GNG_G4  (Golgi)

6806. PAS chr3 0769 OG M1 M8 GNG G4 GLOG Golgi O linked manosylation I sec KTR complex (PAS_chr3_0769_GLOG_Golgi_O_linked_manosylation_I_sec_KTR_complex)
   6 GDP-D-mannose + PAS_chr3_0769_OG_M1_M8_GNG_G4 → 6 GDP + PAS_chr3_0769_OG_M1_M8_GNG_G4_GOG_G1  (Golgi)

6807. PAS_chr3_0769_OG_M1_M8_GNG_G4_GOG_G1 Mature (PAS_chr3_0769_Mature)
   PAS_chr3_0769_OG_M1_M8_GNG_G4_GOG_G1 → PAS_chr3_0769_OG_M1_M8_GNG_G4_GOG_G1_mature  (Golgi)

6808. PAS chr3 0769 OG M1 M8 GLNG Golgi N linked glycosylation II sec Mnn2pB complex (PAS_chr3_0769_GLNG_Golgi_N_linked_glycosylation_II_sec_Mnn2pB_complex)
   0.2 GDP-D-mannose + PAS_chr3_0769_OG_M1_M8_GNG_G3 → 0.2 GDP + PAS_chr3_0769_OG_M1_M8_GNG_G4  (Golgi)

6809. PAS chr3 0769 OG M1 M8 GLNG Golgi N linked glycosylation II sec Mnn2pC complex (PAS_chr3_0769_GLNG_Golgi_N_linked_glycosylation_II_sec_Mnn2pC_complex)
   0.2 GDP-D-mannose + PAS_chr3_0769_OG_M1_M8_GNG_G3 → 0.2 GDP + PAS_chr3_0769_OG_M1_M8_GNG_G4  (Golgi)

6810. PAS_chr3_0799 folding into m (PAS_chr3_0799_folding_m)
   PAS_chr3_0799_peptide → PAS_chr3_0799_folding  (mitochondrion)

6811. PAS_chr3_0799 Misfolding (PAS_chr3_0799_misfold_m)
   PAS_chr3_0799_folding → PAS_chr3_0799_misfolding  (mitochondrion)

6812. PAS_chr3_0799 Misfolding (PAS_chr3_0799_degradation_misfolding_m)
   PAS_chr3_0799_misfolding → PAS_chr3_0799_subunit  (mitochondrion)

6813. PAS_chr3_0808 folding into m (PAS_chr3_0808_folding_m)
   PAS_chr3_0808_peptide → PAS_chr3_0808_folding  (mitochondrion)

6814. PAS_chr3_0808 Misfolding (PAS_chr3_0808_misfold_m)
   PAS_chr3_0808_folding → PAS_chr3_0808_misfolding  (mitochondrion)

6815. PAS_chr3_0808 Misfolding (PAS_chr3_0808_degradation_misfolding_m)
   PAS_chr3_0808_misfolding → PAS_chr3_0808_subunit  (mitochondrion)

6816. PAS_chr3_0819 folding into m (PAS_chr3_0819_folding_m)
   PAS_chr3_0819_peptide → PAS_chr3_0819_folding  (mitochondrion)

6817. PAS_chr3_0819 Misfolding (PAS_chr3_0819_misfold_m)
   PAS_chr3_0819_folding → PAS_chr3_0819_misfolding  (mitochondrion)

6818. PAS_chr3_0819 Misfolding (PAS_chr3_0819_degradation_misfolding_m)
   PAS_chr3_0819_misfolding → PAS_chr3_0819_subunit  (mitochondrion)

6819. PAS chr3 0821 ERAD misfold sec Kar2p complex (PAS_chr3_0821_misfold_ERAD_sec_Kar2p_complex)
   7 ATP + 7 H2O + PAS_chr3_0821 → 7 ADP + 7 Phosphate + 7 H+ + PAS_chr3_0821_misf  (endoplasmic reticulum)

6820. PAS_chr3_0821_ERAD2B
   PAS_chr3_0821_misf → PAS_chr3_0821_misf_G1  (endoplasmic reticulum)

6821. PAS_chr3_0821_ER no real function3 (PAS_chr3_0821_ERAD3B)
   PAS_chr3_0821_misf_G1 → PAS_chr3_0821_misf_G2  (endoplasmic reticulum)

6822. PAS_chr3_0821_ER no real function4 (PAS_chr3_0821_ERAD4B)
   PAS_chr3_0821_misf_G2 → PAS_chr3_0821_misf_G3  (endoplasmic reticulum)

6823. PAS chr3 0821 GPImisfoldII (PAS_chr3_0821_ERAD5B)
   PAS_chr3_0821_misf_G3 → PAS_chr3_0821_misf_G4  (endoplasmic reticulum)

6824. PAS chr3 0821 sec Ubc6p Ubc7p Hrd1p Hrd3p Der1p complex (PAS_chr3_0821_ERADM_sec_Ubc6p_Ubc7p_Hrd1p_Hrd3p_Der1p_complex)
   PAS_chr3_0821_misf_G4 → PAS_chr3_0821_misf_G5  (endoplasmic reticulum)

6825. PAS_chr3_0821_ERADM2_sec_Ubc6p_Ubc7p_Doa10p_complex
   PAS_chr3_0821_misf_G4 → PAS_chr3_0821_misf_G5  (endoplasmic reticulum)

6826. PAS_chr3_0821_cycle_accumulation
   PAS_chr3_0821_misf → PAS_chr3_0821_misf2  (endoplasmic reticulum)

6827. PAS chr3 0821 cycle accumulation sec acc kar2p complex (PAS_chr3_0821_cycle_accumulation_sec_acc_Kar2p_complex)
   70 ATP + 70 H2O + PAS_chr3_0821_misf2 → 70 ADP + 70 Phosphate + 70 H+ + PAS_chr3_0821_misfolding_acc  (endoplasmic reticulum)

6828. PAS chr3 0821 ERAD sec Dsk2p Rad23p Uba1p complex (PAS_chr3_0821_ERAD7C_sec_Dsk2p_Rad23p_Uba1p_complex)
   PAS_chr3_0821_misf_G6 → PAS_chr3_0821_misfolding  (cytoplasm)

6829. PAS_chr3_0821_degradation_misfolding_c
   PAS_chr3_0821_misfolding → PAS_chr3_0821_subunit  (cytoplasm)

6830. r_PAS_chr3_0821_subunit_degradation
   310 H2O + 310 ATP + PAS_chr3_0821_subunit → 310 H+ + 310 Phosphate + 6 L-Glutamine + 2 L-Glutamate + 310 ADP + 8 L-Methionine + 21 L-Serine + 9 L-Alanine + 9 L-Aspartate + 7 Glycine + 10 L-Asparagine + 8 L-Arginine + 5 L-Tryptophan + 25 L-Phenylalanine + 13 L-Lysine + 21 L-Tyrosine + 11 L-Threonine + 2 L-Cysteine + 38 L-Leucine + 4 L-Histidine + 18 L-Valine + 6 L-Proline + 17 L-Isoleucine  (cytoplasm)

6831. PAS_chr3_0821_COPII_TransM_ERGL1B_sec_Sec12p_Sar1p_Sec23p_Sec24p_Bet1p_Bos1p_complex Pre budding complex forming for soluble proteins (PAS_chr3_0821_COPII_TransM_ERGL1B_sec_Sec12p_Sar1p_Sec23p_Sec24p_Bet1p_Bos1p_complex)
   H2O + GTP + PAS_chr3_0821 → Phosphate + H+ + GDP + PAS_chr3_0821_COP_coated  (endoplasmic reticulum)

6832. PAS_chr3_0821_COPII_TransM_ERGL1B_sec_Sec12p_Sar1p_Shl23p_Lst1p_Bet1p_Bos1p_complex Pre budding complex forming for soluble proteins (PAS_chr3_0821_COPII_TransM_ERGL1B_sec_Sec12p_Sar1p_Shl23p_Lst1p_Bet1p_Bos1p_complex)
   H2O + GTP + PAS_chr3_0821 → Phosphate + H+ + GDP + PAS_chr3_0821_COP_coated  (endoplasmic reticulum)

6833. PAS_chr3_0821 Mature (PAS_chr3_0821_Mature)
   PAS_chr3_0821 → PAS_chr3_0821_mature  (Golgi)

6834. PAS_chr3_0822_degradation_misfolding_c
   PAS_chr3_0822_misfolding → PAS_chr3_0822_subunit  (cytoplasm)

6835. r_PAS_chr3_0822_subunit_degradation
   1110 H2O + 1110 ATP + PAS_chr3_0822_subunit → 1110 H+ + 1110 Phosphate + 22 L-Glutamine + 41 L-Glutamate + 1110 ADP + 18 L-Methionine + 75 L-Serine + 29 L-Alanine + 49 L-Aspartate + 40 Glycine + 61 L-Asparagine + 42 L-Arginine + 11 L-Tryptophan + 40 L-Phenylalanine + 73 L-Lysine + 45 L-Tyrosine + 42 L-Threonine + 6 L-Cysteine + 120 L-Leucine + 11 L-Histidine + 31 L-Valine + 27 L-Proline + 72 L-Isoleucine  (cytoplasm)

6836. PAS chr3 0822 M8 GLNG Golgi N linked glycosylation I sec Och1p complex (PAS_chr3_0822_GLNG_Golgi_N_linked_glycosylation_I_sec_Och1p_complex)
   3 GDP-D-mannose + PAS_chr3_0822_M8 → 3 GDP + PAS_chr3_0822_M8_GNG_G1  (Golgi)

6837. PAS chr3 0822 M8 GLNG Golgi N linked glycosylation II sec MPOLI complex (PAS_chr3_0822_GLNG_Golgi_N_linked_glycosylation_II_sec_MPOLI_complex)
   5.4 GDP-D-mannose + PAS_chr3_0822_M8_GNG_G1 → 5.4 GDP + PAS_chr3_0822_M8_GNG_G2  (Golgi)

6838. PAS chr3 0822 M8 GLNG Golgi N linked glycosylation III sec MPoLII complex (PAS_chr3_0822_GLNG_Golgi_N_linked_glycosylation_III_sec_MPoLII_complex)
   18 GDP-D-mannose + PAS_chr3_0822_M8_GNG_G2 → 18 GDP + PAS_chr3_0822_M8_GNG_G3  (Golgi)

6839. PAS chr3 0822 M8 GLNG Golgi N linked glycosylation II sec Mnn2pA complex (PAS_chr3_0822_GLNG_Golgi_N_linked_glycosylation_II_sec_Mnn2pA_complex)
   0.6 GDP-D-mannose + PAS_chr3_0822_M8_GNG_G3 → 0.6 GDP + PAS_chr3_0822_M8_GNG_G4  (Golgi)

6840. PAS_chr3_0822_M8_GNG_G4 Mature (PAS_chr3_0822_Mature)
   PAS_chr3_0822_M8_GNG_G4 → PAS_chr3_0822_M8_GNG_G4_mature  (Golgi)

6841. PAS chr3 0822 M8 GLNG Golgi N linked glycosylation II sec Mnn2pB complex (PAS_chr3_0822_GLNG_Golgi_N_linked_glycosylation_II_sec_Mnn2pB_complex)
   0.6 GDP-D-mannose + PAS_chr3_0822_M8_GNG_G3 → 0.6 GDP + PAS_chr3_0822_M8_GNG_G4  (Golgi)

6842. PAS chr3 0822 M8 GLNG Golgi N linked glycosylation II sec Mnn2pC complex (PAS_chr3_0822_GLNG_Golgi_N_linked_glycosylation_II_sec_Mnn2pC_complex)
   0.6 GDP-D-mannose + PAS_chr3_0822_M8_GNG_G3 → 0.6 GDP + PAS_chr3_0822_M8_GNG_G4  (Golgi)

6843. PAS_chr3_0824 folding into m (PAS_chr3_0824_folding_m)
   PAS_chr3_0824_peptide → PAS_chr3_0824_folding  (mitochondrion)

6844. PAS_chr3_0824 Misfolding (PAS_chr3_0824_misfold_m)
   PAS_chr3_0824_folding → PAS_chr3_0824_misfolding  (mitochondrion)

6845. PAS_chr3_0824 Misfolding (PAS_chr3_0824_degradation_misfolding_m)
   PAS_chr3_0824_misfolding → PAS_chr3_0824_subunit  (mitochondrion)

6846. PAS_chr3_0831 folding into m (PAS_chr3_0831_folding_m)
   PAS_chr3_0831_peptide → PAS_chr3_0831_folding  (mitochondrion)

6847. PAS_chr3_0831 Misfolding (PAS_chr3_0831_misfold_m)
   PAS_chr3_0831_folding → PAS_chr3_0831_misfolding  (mitochondrion)

6848. PAS_chr3_0831 Misfolding (PAS_chr3_0831_degradation_misfolding_m)
   PAS_chr3_0831_misfolding → PAS_chr3_0831_subunit  (mitochondrion)

6849. PAS_chr3_0845 folding into m (PAS_chr3_0845_folding_m)
   PAS_chr3_0845_peptide → PAS_chr3_0845_folding  (mitochondrion)

6850. PAS_chr3_0845 Misfolding (PAS_chr3_0845_misfold_m)
   PAS_chr3_0845_folding → PAS_chr3_0845_misfolding  (mitochondrion)

6851. PAS_chr3_0845 Misfolding (PAS_chr3_0845_degradation_misfolding_m)
   PAS_chr3_0845_misfolding → PAS_chr3_0845_subunit  (mitochondrion)

6852. PAS chr3 0859 ERAD misfold sec Kar2p complex (PAS_chr3_0859_misfold_ERAD_sec_Kar2p_complex)
   5 ATP + 5 H2O + PAS_chr3_0859 → 5 ADP + 5 Phosphate + 5 H+ + PAS_chr3_0859_misf  (endoplasmic reticulum)

6853. PAS_chr3_0859_ERAD2B
   PAS_chr3_0859_misf → PAS_chr3_0859_misf_G1  (endoplasmic reticulum)

6854. PAS_chr3_0859_ER no real function3 (PAS_chr3_0859_ERAD3B)
   PAS_chr3_0859_misf_G1 → PAS_chr3_0859_misf_G2  (endoplasmic reticulum)

6855. PAS_chr3_0859_ER no real function4 (PAS_chr3_0859_ERAD4B)
   PAS_chr3_0859_misf_G2 → PAS_chr3_0859_misf_G3  (endoplasmic reticulum)

6856. PAS chr3 0859 GPImisfoldII (PAS_chr3_0859_ERAD5B)
   PAS_chr3_0859_misf_G3 → PAS_chr3_0859_misf_G4  (endoplasmic reticulum)

6857. PAS chr3 0859 sec Ubc6p Ubc7p Hrd1p Hrd3p Der1p complex (PAS_chr3_0859_ERADM_sec_Ubc6p_Ubc7p_Hrd1p_Hrd3p_Der1p_complex)
   PAS_chr3_0859_misf_G4 → PAS_chr3_0859_misf_G5  (endoplasmic reticulum)

6858. PAS_chr3_0859_ERADM2_sec_Ubc6p_Ubc7p_Doa10p_complex
   PAS_chr3_0859_misf_G4 → PAS_chr3_0859_misf_G5  (endoplasmic reticulum)

6859. PAS_chr3_0859_cycle_accumulation
   PAS_chr3_0859_misf → PAS_chr3_0859_misf2  (endoplasmic reticulum)

6860. PAS chr3 0859 cycle accumulation sec acc kar2p complex (PAS_chr3_0859_cycle_accumulation_sec_acc_Kar2p_complex)
   50 ATP + 50 H2O + PAS_chr3_0859_misf2 → 50 ADP + 50 Phosphate + 50 H+ + PAS_chr3_0859_misfolding_acc  (endoplasmic reticulum)

6861. PAS chr3 0859 ERAD sec Dsk2p Rad23p Uba1p complex (PAS_chr3_0859_ERAD7C_sec_Dsk2p_Rad23p_Uba1p_complex)
   PAS_chr3_0859_misf_G6 → PAS_chr3_0859_misfolding  (cytoplasm)

6862. PAS_chr3_0859_degradation_misfolding_c
   PAS_chr3_0859_misfolding → PAS_chr3_0859_subunit  (cytoplasm)

6863. r_PAS_chr3_0859_subunit_degradation
   248 H2O + 248 ATP + PAS_chr3_0859_subunit → 248 H+ + 248 Phosphate + 4 L-Glutamine + 8 L-Glutamate + 248 ADP + 5 L-Methionine + 11 L-Serine + 16 L-Alanine + 7 L-Aspartate + 13 Glycine + 8 L-Asparagine + 6 L-Arginine + 2 L-Tryptophan + 17 L-Phenylalanine + 15 L-Lysine + 13 L-Tyrosine + 11 L-Threonine + 2 L-Cysteine + 27 L-Leucine + L-Histidine + 8 L-Valine + 7 L-Proline + 11 L-Isoleucine  (cytoplasm)

6864. PAS_chr3_0859_COPII_TransM_ERGL1B_sec_Sec12p_Sar1p_Sec23p_Sec24p_Bet1p_Bos1p_complex Pre budding complex forming for soluble proteins (PAS_chr3_0859_COPII_TransM_ERGL1B_sec_Sec12p_Sar1p_Sec23p_Sec24p_Bet1p_Bos1p_complex)
   H2O + GTP + PAS_chr3_0859 → Phosphate + H+ + GDP + PAS_chr3_0859_COP_coated  (endoplasmic reticulum)

6865. PAS_chr3_0859_COPII_TransM_ERGL1B_sec_Sec12p_Sar1p_Shl23p_Lst1p_Bet1p_Bos1p_complex Pre budding complex forming for soluble proteins (PAS_chr3_0859_COPII_TransM_ERGL1B_sec_Sec12p_Sar1p_Shl23p_Lst1p_Bet1p_Bos1p_complex)
   H2O + GTP + PAS_chr3_0859 → Phosphate + H+ + GDP + PAS_chr3_0859_COP_coated  (endoplasmic reticulum)

6866. PAS_chr3_0859 Mature (PAS_chr3_0859_Mature)
   PAS_chr3_0859 → PAS_chr3_0859_mature  (Golgi)

6867. PAS_chr3_0868 folding into p (PAS_chr3_0868_folding_p)
   PAS_chr3_0868_peptide → PAS_chr3_0868_folding  (peroxisome)

6868. PAS_chr3_0868 Misfolding (PAS_chr3_0868_misfold_p)
   PAS_chr3_0868_folding → PAS_chr3_0868_misfolding  (peroxisome)

6869. PAS_chr3_0868 Misfolding (PAS_chr3_0868_degradation_misfolding_p)
   PAS_chr3_0868_misfolding → PAS_chr3_0868_subunit  (peroxisome)

6870. PAS_chr3_0882_degradation_misfolding_c
   PAS_chr3_0882_misfolding → PAS_chr3_0882_subunit  (cytoplasm)

6871. r_PAS_chr3_0882_subunit_degradation
   582 H2O + 582 ATP + PAS_chr3_0882_subunit → 582 H+ + 582 Phosphate + 10 L-Glutamine + 17 L-Glutamate + 582 ADP + 10 L-Methionine + 36 L-Serine + 15 L-Alanine + 15 L-Aspartate + 21 Glycine + 22 L-Asparagine + 10 L-Arginine + 9 L-Tryptophan + 33 L-Phenylalanine + 18 L-Lysine + 21 L-Tyrosine + 25 L-Threonine + 9 L-Cysteine + 79 L-Leucine + 15 L-Histidine + 26 L-Valine + 26 L-Proline + 32 L-Isoleucine  (cytoplasm)

6872. PAS chr3 0882 M8 GLNG Golgi N linked glycosylation I sec Och1p complex (PAS_chr3_0882_GLNG_Golgi_N_linked_glycosylation_I_sec_Och1p_complex)
   2 GDP-D-mannose + PAS_chr3_0882_M8 → 2 GDP + PAS_chr3_0882_M8_GNG_G1  (Golgi)

6873. PAS chr3 0882 M8 GLNG Golgi N linked glycosylation II sec MPOLI complex (PAS_chr3_0882_GLNG_Golgi_N_linked_glycosylation_II_sec_MPOLI_complex)
   3.6 GDP-D-mannose + PAS_chr3_0882_M8_GNG_G1 → 3.6 GDP + PAS_chr3_0882_M8_GNG_G2  (Golgi)

6874. PAS chr3 0882 M8 GLNG Golgi N linked glycosylation III sec MPoLII complex (PAS_chr3_0882_GLNG_Golgi_N_linked_glycosylation_III_sec_MPoLII_complex)
   12 GDP-D-mannose + PAS_chr3_0882_M8_GNG_G2 → 12 GDP + PAS_chr3_0882_M8_GNG_G3  (Golgi)

6875. PAS chr3 0882 M8 GLNG Golgi N linked glycosylation II sec Mnn2pA complex (PAS_chr3_0882_GLNG_Golgi_N_linked_glycosylation_II_sec_Mnn2pA_complex)
   0.4 GDP-D-mannose + PAS_chr3_0882_M8_GNG_G3 → 0.4 GDP + PAS_chr3_0882_M8_GNG_G4  (Golgi)

6876. PAS_chr3_0882_M8_GNG_G4 Mature (PAS_chr3_0882_Mature)
   PAS_chr3_0882_M8_GNG_G4 → PAS_chr3_0882_M8_GNG_G4_mature  (Golgi)

6877. PAS chr3 0882 M8 GLNG Golgi N linked glycosylation II sec Mnn2pB complex (PAS_chr3_0882_GLNG_Golgi_N_linked_glycosylation_II_sec_Mnn2pB_complex)
   0.4 GDP-D-mannose + PAS_chr3_0882_M8_GNG_G3 → 0.4 GDP + PAS_chr3_0882_M8_GNG_G4  (Golgi)

6878. PAS chr3 0882 M8 GLNG Golgi N linked glycosylation II sec Mnn2pC complex (PAS_chr3_0882_GLNG_Golgi_N_linked_glycosylation_II_sec_Mnn2pC_complex)
   0.4 GDP-D-mannose + PAS_chr3_0882_M8_GNG_G3 → 0.4 GDP + PAS_chr3_0882_M8_GNG_G4  (Golgi)

6879. PAS chr3 0891 ERAD misfold sec Kar2p complex (PAS_chr3_0891_misfold_ERAD_sec_Kar2p_complex)
   18 ATP + 18 H2O + PAS_chr3_0891 → 18 ADP + 18 Phosphate + 18 H+ + PAS_chr3_0891_misf  (endoplasmic reticulum)

6880. PAS_chr3_0891_ERAD2B
   PAS_chr3_0891_misf → PAS_chr3_0891_misf_G1  (endoplasmic reticulum)

6881. PAS_chr3_0891_ER no real function3 (PAS_chr3_0891_ERAD3B)
   PAS_chr3_0891_misf_G1 → PAS_chr3_0891_misf_G2  (endoplasmic reticulum)

6882. PAS_chr3_0891_ER no real function4 (PAS_chr3_0891_ERAD4B)
   PAS_chr3_0891_misf_G2 → PAS_chr3_0891_misf_G3  (endoplasmic reticulum)

6883. PAS chr3 0891 GPImisfoldII (PAS_chr3_0891_ERAD5B)
   PAS_chr3_0891_misf_G3 → PAS_chr3_0891_misf_G4  (endoplasmic reticulum)

6884. PAS_chr3_0891_Survaliancecplx formation of misfoled protein_Yos9p_Hrd3p_Hrd1p_Usa1p_Der1p (PAS_chr3_0891_ERADL_sec_Ubc6p_Ubc7p_Yos9p_Hrd1p_Hrd3p_Der1p_Usa1p_complex)
   PAS_chr3_0891_misf_G4 → PAS_chr3_0891_misf_G5  (endoplasmic reticulum)

6885. PAS_chr3_0891_cycle_accumulation
   PAS_chr3_0891_misf → PAS_chr3_0891_misf2  (endoplasmic reticulum)

6886. PAS chr3 0891 cycle accumulation sec acc kar2p complex (PAS_chr3_0891_cycle_accumulation_sec_acc_Kar2p_complex)
   180 ATP + 180 H2O + PAS_chr3_0891_misf2 → 180 ADP + 180 Phosphate + 180 H+ + PAS_chr3_0891_misfolding_acc  (endoplasmic reticulum)

6887. PAS chr3 0891 ERAD sec Dsk2p Rad23p Uba1p complex (PAS_chr3_0891_ERAD7C_sec_Dsk2p_Rad23p_Uba1p_complex)
   PAS_chr3_0891_misf_G6 → PAS_chr3_0891_misfolding  (cytoplasm)

6888. PAS_chr3_0891_degradation_misfolding_c
   PAS_chr3_0891_misfolding → PAS_chr3_0891_subunit  (cytoplasm)

6889. r_PAS_chr3_0891_subunit_degradation
   894 H2O + 894 ATP + PAS_chr3_0891_subunit → 894 H+ + 894 Phosphate + 17 L-Glutamine + 32 L-Glutamate + 894 ADP + 11 L-Methionine + 57 L-Serine + 22 L-Alanine + 55 L-Aspartate + 32 Glycine + 46 L-Asparagine + 28 L-Arginine + 11 L-Tryptophan + 42 L-Phenylalanine + 28 L-Lysine + 29 L-Tyrosine + 45 L-Threonine + 8 L-Cysteine + 92 L-Leucine + 17 L-Histidine + 37 L-Valine + 38 L-Proline + 42 L-Isoleucine  (cytoplasm)

6890. PAS_chr3_0891_s_COPII_normal_ERGL1A_sec_Sec12p_Sar1p_Sec23p_Sec24p_Erv29p_Bet1p_Bos1p_complex Pre budding complex forming for soluble proteins (PAS_chr3_0891_COPII_normal_ERGL1A_sec_Sec12p_Sar1p_Sec23p_Sec24p_Erv29p_Bet1p_Bos1p_complex)
   H2O + GTP + PAS_chr3_0891 → Phosphate + H+ + GDP + PAS_chr3_0891_COP_coated  (endoplasmic reticulum)

6891. PAS_chr3_0891_s_COPII_normal_ERGL1A_sec_Sec12p_Sar1p_Shl23p_Lst1p_Erv29p_Bet1p_Bos1p_complex Pre budding complex forming for soluble proteins (PAS_chr3_0891_COPII_normal_ERGL1A_sec_Sec12p_Sar1p_Shl23p_Lst1p_Erv29p_Bet1p_Bos1p_complex)
   H2O + GTP + PAS_chr3_0891 → Phosphate + H+ + GDP + PAS_chr3_0891_COP_coated  (endoplasmic reticulum)

6892. PAS_chr3_0891 Mature (PAS_chr3_0891_Mature)
   PAS_chr3_0891 → PAS_chr3_0891_mature  (Golgi)

6893. PAS_chr3_0891_mature_GLER3_final demand (PAS_chr3_0891_GLER3_Final_demand)
   PAS_chr3_0891_mature → PAS_chr3_0891_folding  (endoplasmic reticulum)

6894. sec_Mnl1p_Pdi1p_complex_formation
   PAS_chr3_0891_folding + PAS_chr4_0844_folding → sec_Mnl1p_Pdi1p_complex  (endoplasmic reticulum)

6895. PAS_chr3_0906 folding into m (PAS_chr3_0906_folding_m)
   PAS_chr3_0906_peptide → PAS_chr3_0906_folding  (mitochondrion)

6896. PAS_chr3_0906 Misfolding (PAS_chr3_0906_misfold_m)
   PAS_chr3_0906_folding → PAS_chr3_0906_misfolding  (mitochondrion)

6897. PAS_chr3_0906 Misfolding (PAS_chr3_0906_degradation_misfolding_m)
   PAS_chr3_0906_misfolding → PAS_chr3_0906_subunit  (mitochondrion)

6898. PAS_chr3_0907_degradation_misfolding_c
   PAS_chr3_0907_misfolding → PAS_chr3_0907_subunit  (cytoplasm)

6899. r_PAS_chr3_0907_subunit_degradation
   84 H2O + 84 ATP + PAS_chr3_0907_subunit → 84 H+ + 84 Phosphate + 6 L-Glutamine + 3 L-Glutamate + 84 ADP + L-Methionine + 3 L-Serine + 6 L-Alanine + 3 L-Aspartate + 7 Glycine + 3 L-Asparagine + 3 L-Arginine + 2 L-Tryptophan + 7 L-Phenylalanine + 4 L-Lysine + 3 L-Threonine + 5 L-Leucine + 3 L-Histidine + 2 L-Valine + 2 L-Proline + 3 L-Isoleucine  (cytoplasm)

6900. PAS chr3 0907 OG M1 GLOG Golgi O linked manosylation I sec KTR complex (PAS_chr3_0907_GLOG_Golgi_O_linked_manosylation_I_sec_KTR_complex)
   2 GDP-D-mannose + PAS_chr3_0907_OG_M1 → 2 GDP + PAS_chr3_0907_OG_M1_GOG_G1  (Golgi)

6901. PAS_chr3_0907_OG_M1_GOG_G1 Mature (PAS_chr3_0907_Mature)
   PAS_chr3_0907_OG_M1_GOG_G1 → PAS_chr3_0907_OG_M1_GOG_G1_mature  (Golgi)

6902. PAS_chr3_0911_degradation_misfolding_c
   PAS_chr3_0911_misfolding → PAS_chr3_0911_subunit  (cytoplasm)

6903. r_PAS_chr3_0911_subunit_degradation
   68 H2O + 68 ATP + PAS_chr3_0911_subunit → 68 H+ + 68 Phosphate + 2 L-Glutamine + 4 L-Glutamate + 68 ADP + L-Methionine + 3 L-Serine + 4 L-Alanine + 4 Glycine + 5 L-Asparagine + L-Arginine + 2 L-Tryptophan + L-Phenylalanine + 7 L-Lysine + 3 L-Tyrosine + 3 L-Threonine + 2 L-Cysteine + 6 L-Leucine + 4 L-Valine + 2 L-Proline  (cytoplasm)

6904. PAS chr3 0911 OG M1 GLOG Golgi O linked manosylation I sec KTR complex (PAS_chr3_0911_GLOG_Golgi_O_linked_manosylation_I_sec_KTR_complex)
   2 GDP-D-mannose + PAS_chr3_0911_OG_M1 → 2 GDP + PAS_chr3_0911_OG_M1_GOG_G1  (Golgi)